One subsystem of 1122984.13 (emmamglass/PATHGENN), a genome-scale metabolic model of Prevotella intermedia ATCC 25611 = DSM 20706: 3 reactions and 3 genes.
The model file names no subsystems; reactions are grouped by the subsystem or pathway that their identifiers have in BiGG, VMH, KEGG or MetaCyc, so a group may be only a fragment of its pathway.
Identifiers like rud:TH61_03030 are KEGG genes, often of other species, which seem to stand in for this genome's matching genes.

- scyllo-Inositol + NADP ⇌ 2-Inosose + NADPH + H+ in the cytosol. scyllo-inositol:NADP+ oxidoreductase (EC 1.1.1.-, 1.1.1.371), encoded by rud:TH61_03030.
- scyllo-Inositol + NAD ⇌ NADH + H+ + 2-Inosose in the cytosol. Scyllo-Inositol:Nad+ Oxidoreductase (EC 1.1.1.-, 1.1.1.370), encoded by psac:PSM36_1243.
- Phytate + H2O ⇌ Inositol 1,2,4,5,6-pentakisphosphate + Phosphate in the cytosol. Myo-Inositol-Hexaphosphate 3-Phosphohydrolase (EC 3.1.3.62, 3.1.3.8), encoded by cmp:Cha6605_2480.

Genes: rud:TH61_03030, psac:PSM36_1243, cmp:Cha6605_2480

Subsystem: Inositol phosphate metabolism